One subsystem of P1_D1 (Mvgnu/glyclact), a genome-scale metabolic model of an organism or community that the file does not name: 4 reactions and 5 genes.
The model file names no subsystems; reactions are grouped by the subsystem or pathway that their identifiers have in BiGG, VMH, KEGG or MetaCyc, so a group may be only a fragment of its pathway.

- Ferricytochrome c + Ferrocytochrome c C42H53FeN8O6S2 <-> Ferricytochrome b + Ferrocytochrome C in the cytosol. Cytochrome b Cytochrome c electron transfer, encoded by LEKOLBFH_01517.
- 2 Ferricytochrome b [cytosol] + Menaquinol 8 [cytosol] -> 2 Ferrocytochrome c C42H53FeN8O6S2 [cytosol] + 2 H+ [periplasm] + Menaquinone 8 [cytosol]. Cytochrome b Menaquinone oxidoreductase, no gene assigned.
- FADH2 + Menaquinone 8 -> FAD + Menaquinol 8 in the cytosol. Menaquinone:FAD oxidoreductase, encoded by LEKOLBFH_00074 or LEKOLBFH_03186 or (LEKOLBFH_03186 and LEKOLBFH_03187).
- Hydrogen [cytosol] + 2 H+ [cytosol] + Menaquinone 8 [cytosol] -> 2 H+ [extracellular space] + Menaquinol 8 [cytosol]. Hydrogenase (menaquinone8: 2 protons), encoded by LEKOLBFH_03637.

Genes: LEKOLBFH_01517, LEKOLBFH_00074, LEKOLBFH_03186, LEKOLBFH_03187, LEKOLBFH_03637

Subsystem: Energy Metabolism